One subsystem of AGORA2 Ochrobactrum anthropi ATCC 49188, a genome-scale metabolic model of Ochrobactrum anthropi ATCC 49188, version 2.01: 7 reactions and 11 genes.
Reactions are grouped by the subsystem they have in other AGORA2 strains.

- D-Galactonate => 2-Dehydro-3-deoxy-D-galactonate + H2O in the cytoplasm. galactonate dehydratase (EC 4.2.1.6), encoded by g.1468.peg.11 or g.1468.peg.11.
- 2-Dehydro-3-deoxy-D-galactonate + ATP => 2-Dehydro-3-deoxy-D-galactonate 6-phosphate + ADP + H+ in the cytoplasm. 2-dehydro-3-deoxygalactonokinase (EC 2.7.1.58), encoded by g.1468.peg.918.
- 2-Dehydro-3-deoxy-D-galactonate 6-phosphate <=> Glyceraldehyde 3-phosphate + Pyruvate in the cytoplasm. 2-dehydro-3-deoxy-6-phosphogalactonate aldolase (EC 4.1.2.21), encoded by g.1468.peg.746 or g.1468.peg.1688.
- ATP + D-Galactose => ADP + D-galactopyranose 1-phosphate + H+ in the cytoplasm. Galactokinase (EC 2.7.1.6), no gene assigned.
- D-galactopyranose 1-phosphate + UDPglucose <=> D-Glucose 1-phosphate + UDP-D-galactose(2-) in the cytoplasm. UDPglucose-Hexose-1-Phosphate Uridylyltransferase (EC 2.7.7.12), no gene assigned.
- D-Glucose 1-phosphate + H+ + UTP <=> Diphosphate + UDPglucose in the cytoplasm. UTP-Glucose-1-Phosphate Uridylyltransferase (EC 2.7.7.9), encoded by g.1468.peg.3391.
- UDPglucose <=> UDP-D-galactose(2-) in the cytoplasm. UDPglucose 4-Epimerase (EC 5.1.3.2), encoded by g.1468.peg.2075 or g.1468.peg.1152 or g.1468.peg.1937 or g.1468.peg.2695 or g.1468.peg.2294 or g.1468.peg.3519.

Genes: g.1468.peg.918, g.1468.peg.746, g.1468.peg.1688, g.1468.peg.11, g.1468.peg.3391, g.1468.peg.2075, g.1468.peg.1152, g.1468.peg.1937, g.1468.peg.2695, g.1468.peg.2294, g.1468.peg.3519

Subsystem: Galactose metabolism